Lactobacillus plantarum subsp. plantarum strain TS12 (Tjmoutinho/Lactobacillus): genome-scale metabolic model of Lactiplantibacillus plantarum subsp. plantarum
File 337330.18.xml in the GitHub repository Tjmoutinho/Lactobacillus.

The model has 1131 reactions, 1181 metabolites and 706 genes. Metabolites by compartment: cytosol 1080, extracellular 101.
The model file names no subsystems; reactions are grouped by the subsystem or pathway that their identifiers have in BiGG, VMH, KEGG or MetaCyc, so a group may be only a fragment of its pathway.

Subsystems (reactions, genes):
- Reactions with no subsystem: 283, 264
- Transport: 110, 119
- Exchange and demand reactions: 102, 0
- Purine metabolism: 46, 40
- Pyrimidine metabolism: 43, 43
- Glycolysis / Gluconeogenesis: 22, 41
- Arginine and proline metabolism: 21, 19
- Glycine, serine and threonine metabolism: 21, 31
- Cysteine and methionine metabolism: 18, 19
- Fatty acid biosynthesis: 18, 5
- Porphyrin and chlorophyll metabolism: 17, 4
- Galactose metabolism: 16, 24
- Phenylalanine, tyrosine and tryptophan biosynthesis: 16, 13
- Histidine metabolism: 15, 15
- Amino sugar and nucleotide sugar metabolism: 15, 20
- Alanine, aspartate and glutamate metabolism: 14, 24
- Pentose phosphate pathway: 13, 22
- Pentose and glucuronate interconversions: 11, 15
- Pantothenate and CoA biosynthesis: 11, 8
- Glycerophospholipid metabolism: 11, 13
- One carbon pool by folate: 11, 7
- Folate biosynthesis: 10, 8
- Biosynthesis of unsaturated fatty acids: 10, 1
- Terpenoid backbone biosynthesis: 9, 12
- Pyruvate metabolism: 9, 19
- Starch and sucrose metabolism: 8, 17
- Propanoate metabolism: 8, 15
- Riboflavin metabolism: 8, 7
- Thiamine metabolism: 8, 7
- Nicotinate and nicotinamide metabolism: 8, 11
- Peptidoglycan biosynthesis: 7, 6
- Lysine biosynthesis: 7, 4
- Vitamin B6 metabolism: 7, 4
- Glyoxylate and dicarboxylate metabolism: 7, 7
- Naphthalene degradation: 7, 6
- Ubiquinone and other terpenoid-quinone biosynthesis: 7, 8
- Primary bile acid biosynthesis: 6, 5
- Fructose and mannose metabolism: 6, 7
- Anthocyanin biosynthesis: 6, 1
- Glutathione metabolism: 5, 5
- Sphingolipid metabolism: 4, 3
- beta-Alanine metabolism: 4, 4
- Ascorbate and aldarate metabolism: 4, 3
- Streptomycin biosynthesis: 4, 5
- Atrazine degradation: 4, 3
- Geraniol degradation: 4, 2
- Retinol metabolism: 4, 6
- Carbon fixation in photosynthetic organisms: 4, 6
- Tryptophan metabolism: 4, 4
- Glycerolipid metabolism: 4, 11
- Methane metabolism: 3, 5
- Phenylalanine metabolism: 3, 4
- Citrate cycle (TCA cycle): 3, 3
- Phosphonate and phosphinate metabolism: 3, 3
- Taurine and hypotaurine metabolism: 3, 7
- Steroid biosynthesis: 3, 1
- Lysine degradation: 3, 2
- Aminobenzoate degradation: 3, 2
- Valine, leucine and isoleucine degradation: 3, 1
- superpathway of chorismate metabolism: 3, 2
- Drug metabolism - cytochrome P450: 3, 5
- D-Glutamine and D-glutamate metabolism: 3, 3
- Limonene and pinene degradation: 2, 1
- glycerol-3-phosphate to cytochrome bo oxidase electron transfer: 2, 1
- Inositol phosphate metabolism: 2, 1
- Arachidonic acid metabolism: 2, 1
- Ether lipid metabolism: 2, 1
- Polycyclic aromatic hydrocarbon degradation: 2, 1
- Chloroalkane and chloroalkene degradation: 2, 5
- Fatty Acid Degradation: 2, 5
- D-Alanine metabolism: 2, 2
- Carotenoid biosynthesis: 2, 2
- Glycosphingolipid biosynthesis - ganglio series: 2, 2
- Benzoate degradation: 2, 2
- Zeatin biosynthesis: 2, 1
- Drug metabolism - other enzymes: 2, 2
- Tyrosine metabolism: 2, 9
- Biosynthesis of siderophore group nonribosomal peptides: 1, 1
- S-adenosyl-L-methionine cycle I: 1, 1
- superpathway of purines degradation in plants: 1, 1
- homospermidine biosynthesis: 1, 1
- (aminomethyl)phosphonate degradation: 1, 1
- Tropane, piperidine and pyridine alkaloid biosynthesis: 1, 1
- 2-deoxy-D-glucose 6-phosphate degradation: 1, 1
- pyruvate fermentation to opines: 1, 1
- L-proline biosynthesis II (from arginine): 1, 4
- poly(ribitol phosphate) wall teichoic acid biosynthesis I (B. subtilis): 1, 2
- fructan biosynthesis: 1, 3
- glycerol degradation I: 1, 5
- citrate lyase activation: 1, 1
- Clavulanic acid biosynthesis: 1, 2
- Synthesis and degradation of ketone bodies: 1, 1
- Lipoic acid metabolism: 1, 2
- succinoglycan biosynthesis: 1, 3
- Flavone and flavonol biosynthesis: 1, 2
- Butanoate metabolism: 1, 1
- rubber biosynthesis: 1, 1
- Nitrogen metabolism: 1, 1
- sophoraflavanone G biosynthesis: 1, 1
- galactitol degradation: 1, 2
- glycerol degradation V: 1, 9
- heterolactic fermentation: 1, 2
- ATP biosynthesis: 1, 4
- Lipopolysaccharide biosynthesis: 1, 1
- superpathway of methylglyoxal degradation: 1, 2
- aerobic respiration I (cytochrome c): 1, 1
- dibenzothiophene desulfurization: 1, 4
- lactose degradation II: 1, 1
- Cyanoamino acid metabolism: 1, 1
- ophiobolin F biosynthesis: 1, 3
- Fatty acid elongation: 1, 1
- Metabolism of xenobiotics by cytochrome P450: 1, 5
- L-methionine salvage from L-homocysteine: 1, 1
- L-lysine biosynthesis V: 1, 1
- Sesquiterpenoid and triterpenoid biosynthesis: 1, 1
- superpathway of cytosolic glycolysis (plants), pyruvate dehydrogenase and TCA cycle: 1, 2
- Styrene degradation: 1, 1
- C5-Branched dibasic acid metabolism: 1, 1
- sedoheptulose bisphosphate bypass: 1, 3
- pentose phosphate pathway (oxidative branch) I: 1, 1
- superpathway of pentose and pentitol degradation: 1, 3
- enterobacterial common antigen biosynthesis: 1, 0
- superpathway of ergosterol biosynthesis I: 1, 0
- L-isoleucine degradation I: 1, 0
- L-leucine degradation I: 1, 0

Biomass reaction GramPositiveBiomass auto biomass: 41.2914 ATP + 0.00793966 NAD + 0.00793966 NADP + 0.00793966 CoA + 0.00793966 FAD + 0.00793966 Pyridoxal phosphate + 0.00793966 S-Adenosyl-L-methionine + 0.261005 L-Glutamate + 0.00793966 Heme + 0.00793966 Mn2+ + 0.409331 Glycine + 0.00793966 Zn2+ + 0.267561 L-Alanine + 0.0424026 GTP + 0.323695 L-Lysine + 0.148326 L-Aspartate + 0.00793966 GSH + 0.00793966 Sulfate + 0.193398 L-Arginine + 0.0261242 CTP + 0.261005 L-Glutamine + 0.216753 L-Serine + 0.00793966 TPP + 0.00793966 Cu2+ + 0.113498 L-Methionine + 0.0282247 UTP + 0.00793966 Ca2+ + 0.0544956 L-Tryptophan + 0.176189 L-Phenylalanine + 41.257 H+ + 0.11104 L-Tyrosine + 0.056954 L-Cysteine + 0.00793966 Tetrahydrofolate + 0.00793966 Cl- + 0.34746 L-Leucine + 0.0149694 dATP + 0.00793966 Putrescine + 0.0819482 L-Histidine + 0.161028 L-Proline + 0.148326 L-Asparagine + 0.00793966 Co2+ + 0.307716 L-Valine + 0.186842 L-Threonine + 0.00793966 Calomide + 0.00793966 10-Formyltetrahydrofolate + 0.00793966 K+ + 0.00793966 Riboflavin + 0.0119056 dGTP + 0.00793966 Mg + 0.00793966 Spermidine + 0.270429 L-Isoleucine + 0.00793966 5-Methyltetrahydrofolate + 0.0119056 dCTP + 0.0149694 TTP + 0.00793966 Siroheme + 0.00180606 Bactoprenyl diphosphate + 0.00793966 Fe2+ + 0.00793966 fe3 + 0.00180606 tcam + 0.00793966 ACP + 0.00793966 2-Demethylmenaquinone 8 + 0.00793966 Menaquinone 8 + 0.00858713 phosphatidylethanolamine dioctadecanoyl + 0.00858713 Phosphatidylglycerol dioctadecanoyl + 0.00793966 Ubiquinone-8 + 0.00180606 Peptidoglycan polymer (n subunits) + 0.00180606 glycerol teichoic acid (n=45), linked, unsubstituted + 0.00180606 glycerol teichoic acid (n=45), linked, D-ala substituted + 0.00180606 glycerol teichoic acid (n=45), linked, glucose substituted + 0.00858713 Diisoheptadecanoylphosphatidylethanolamine + 0.00858713 Dianteisoheptadecanoylphosphatidylethanolamine + 0.00858713 Diisoheptadecanoylphosphatidylglycerol + 0.00858713 Dianteisoheptadecanoylphosphatidylglycerol + 0.00180606 Stearoyllipoteichoic acid (n=24), linked, unsubstituted + 0.00180606 Isoheptadecanoyllipoteichoic acid (n=24), linked, unsubstituted + 0.00180606 Anteisoheptadecanoyllipoteichoic acid (n=24), linked, unsubstituted + 0.00180606 Stearoyllipoteichoic acid (n=24), linked, glucose substituted + 0.00180606 Isoheptadecanoyllipoteichoic acid (n=24), linked, glucose substituted + 0.00180606 Anteisoheptadecanoyllipoteichoic acid (n=24), linked, glucose substituted + 0.00180606 Stearoyllipoteichoic acid (n=24), linked, N-acetyl-D-glucosamine + 0.00180606 Isoheptadecanoyllipoteichoic acid (n=24), linked, N-acetyl-D-glucosamine + 0.00180606 Anteisoheptadecanoyllipoteichoic acid (n=24), linked, N-acetyl-D-glucosamine + 0.00180606 Stearoyllipoteichoic acid (n=24), linked, D-alanine substituted + 0.00180606 Isoheptadecanoyllipoteichoic acid (n=24), linked, D-alanine substituted + 0.00180606 Anteisoheptadecanoyllipoteichoic acid (n=24), linked, D-alanine substituted + 0.00858713 Stearoylcardiolipin (B. subtilis) + 0.00858713 Isoheptadecanoylcardiolipin (B. subtilis) + 0.00858713 Anteisoheptadecanoylcardiolipin (B. subtilis) + Protein biosynthesis + DNA replication + RNA transcription => 45.354 H2O + 41.257 ADP + 41.2491 Phosphate + 0.184896 PPi + 0.00793966 Dimethylbenzimidazole + 0.00793966 Cobinamide + Biomass + 0.00793966 apo-ACP + 0.00722423 Peptidoglycan polymer (n-1 subunits)